2702.331 (emmamglass/Gardnerella_Pangenome): One carbon pool by folate
Organism: Gardnerella vaginalis
14 reactions and 9 genes.
The model file names no subsystems; reactions are grouped by the subsystem or pathway that their identifiers have in BiGG, VMH, KEGG or MetaCyc, so a group may be only a fragment of its pathway.
The model names genes by KEGG entries, such as lpil:LIP_0154. These are probably homologs, not this organism's own genes.

1. 5-Formyltetrahydrofolate Cyclo-Ligase, EC 6.3.3.2
   ATP + 5-Formyltetrahydrofolate => ADP + Phosphate + 5-10-Methenyltetrahydrofolate  (cytosol)
   Genes: lpil:LIP_0154

2. N2-Formyl-N1-(5-phospho-D-ribosyl)glycinamide formyltransferase, EC 2.1.2.2
   N-Formyl-GAR + 2 H+ + Tetrahydrofolate <=> 5-10-Methenyltetrahydrofolate + GAR + H2O  (cytosol)
   Genes: gvh:HMPREF9231_0696

3. Methenyltetrahydrofolate Cyclohydrolase, EC 3.5.4.9
   H+ + 10-Formyltetrahydrofolate <=> H2O + 5-10-Methenyltetrahydrofolate  (cytosol)
   Genes: gvg:HMPREF0421_20985

4. Methylenetetrahydrofolate Dehydrogenase (Nadp+), EC 1.5.1.5
   NADPH + 5-10-Methenyltetrahydrofolate <=> NADP + 5-10-Methylenetetrahydrofolate  (cytosol)
   Genes: gvg:HMPREF0421_20985

5. 5-Methyltetrahydrofolate:Nad+ Oxidoreductase, EC 1.5.1.20
   5-10-Methylenetetrahydrofolate + NADH + H+ <=> 5-Methyltetrahydrofolate + NAD  (cytosol)
   Genes: gvh:HMPREF9231_0818

6. 5,10-methylenetetrahydrofolate reductase (FADH)-(NADP), EC 1.5.1.20
   NADPH + H+ + 5-10-Methylenetetrahydrofolate <=> NADP + 5-Methyltetrahydrofolate  (cytosol)
   Genes: gvh:HMPREF9231_0818

7. Formate--Tetrahydrofolate Ligase, EC 6.3.4.3
   Formate + Tetrahydrofolate + ATP <=> 10-Formyltetrahydrofolate + ADP + Phosphate  (cytosol)
   Genes: gvg:HMPREF0421_20275

8. 10-Formyltetrahydrofolate:L-methionyl-tRNA N-formyltransferase, EC 2.1.2.9
   L-Methionyl-tRNA + 10-Formyltetrahydrofolate <=> N-Formylmethionyl-tRNA + H+ + Tetrahydrofolate  (cytosol)
   Genes: tmr:Tmar_0918 or gvg:HMPREF0421_20794 or thep:DYI95_004580

9. 5,6,7,8-Tetrahydrofolate:Nadp+ Oxidoreductase, EC 1.5.1.3
   Folate + 2 NADPH + 2 H+ <=> 2 NADP + Tetrahydrofolate  (cytosol)
   Genes: gvg:HMPREF0421_20548

10. 5,6,7,8-tetrahydrofolate:NADP+ oxidoreductase, EC 1.5.1.3
   NADP + Tetrahydrofolate <=> NADPH + H+ + Dihydrofolate  (cytosol)
   Genes: gvg:HMPREF0421_20548

11. Dihydrofolate:NAD+ oxidoreductase, EC 1.5.1.3
   NAD + Dihydrofolate <=> NADH + H+ + Folate  (cytosol)
   Genes: gvg:HMPREF0421_20548

12. 5,6,7,8-Tetrahydrofolate:NAD+ oxidoreductase, EC 1.5.1.3
   2 NAD + Tetrahydrofolate <=> 2 NADH + 2 H+ + Folate  (cytosol)
   Genes: gvg:HMPREF0421_20548

13. Dihydrofolate:NADP+ oxidoreductase, EC 1.5.1.3
   NADP + Dihydrofolate <=> NADPH + H+ + Folate  (cytosol)
   Genes: gvg:HMPREF0421_20548

14. 5,6,7,8-Tetrahydrofolate:NAD+ oxidoreductase, EC 1.5.1.3
   NADH + H+ + Dihydrofolate <=> NAD + Tetrahydrofolate  (cytosol)
   Genes: gvg:HMPREF0421_20548

Genes: gvg:HMPREF0421_20275, gvh:HMPREF9231_0696, tmr:Tmar_0918, gvg:HMPREF0421_20794, thep:DYI95_004580, gvh:HMPREF9231_0818, lpil:LIP_0154, gvg:HMPREF0421_20985, gvg:HMPREF0421_20548